Aminosugar metabolism in Bacillus cereus VD156
Subsystem of AGORA2 Bacillus cereus VD156, a genome-scale metabolic model of Bacillus cereus VD156, version 2.01. It holds 14 reactions and 33 genes.

1. Phosphoacetylglucosamine Mutase, EC 5.4.2.3
   N-acetyl-D-glucosamine 6-phosphate(2-) <=> N-Acetyl-D-glucosamine 1-phosphate  (cytosol)
   Genes: WP_001046079.1 or IK7_RS07765

2. UDP-N-Acetylglucosamine Diphosphorylase, EC 2.7.7.23
   N-Acetyl-D-glucosamine 1-phosphate + H+ + UTP => Diphosphate + UDP-N-acetyl-alpha-D-glucosamine(2-)  (cytosol)
   Genes: 1053239.3.31_5_4.peg

3. UDP-N-acetylglucosamine 2-epimerase, EC 5.1.3.14
   UDP-N-acetyl-alpha-D-glucosamine(2-) <=> UDP-N-acetyl-D-mannosamine  (cytosol)
   Genes: WP_000140145.1 or IK7_RS01925

4. beta-1,4-N-acetylmannosaminyltransferase, EC 2.4.1.187
   UDP-N-acetyl-D-mannosamine + Undecaprenyl diphospho N-acetyl-glucosamine <=> N-Acetyl-beta-D-mannosaminyl-1,4-N-acetyl-D- glucosaminyldiphosphoundecaprenol + H+ + UDP  (cytosol)
   Genes: IK7_RS14340 or IK7_RS00820

5. UDP-N-acetyl-D-mannosamine oxidoreductase, EC 1.1.1.336
   H2O + 2 NAD+ + UDP-N-acetyl-D-mannosamine => 3 H+ + 2 NADH + UDP-N-acetyl-D-mannosaminouronate  (cytosol)
   Genes: IK7_RS01590 or WP_001036871.1 or WP_001088927.1

6. UDP-N-acetyl-D-glucosamine 2-epimerase (Hydrolysis), EC 3.2.1.183, 5.1.3.14, 5.1.3.7
   H2O + UDP-N-acetyl-alpha-D-glucosamine(2-) <=> N-acetyl-D-mannosamine + H+ + UDP  (cytosol)
   Genes: WP_000140145.1 or IK7_RS01925

7. N-acetylneuraminate synthase, EC 2.5.1.56, 4.1.3.19
   N-acetyl-D-mannosamine + H2O + Phosphoenolpyruvate => N-acetylneuraminate + phosphate  (cytosol)
   Genes: IK7_RS29530 or IK7_RS29470

8. UDP-N-Acetylglucosamine 4-Epimerase, EC 5.1.3.7
   UDP-N-acetyl-alpha-D-glucosamine(2-) <=> UDP-N-acetyl-D-galactosamine(2-)  (cytosol)
   Genes: WP_000996545.1 or IK7_RS28450 or IK7_RS29505 or IK7_RS23715 or IK7_RS00680 or WP_002163889.1 or WP_000723153.1 or IK7_RS01605 or IK7_RS11905

9. UDP-N-acetylglucosamine 1-carboxyvinyltransferase (EC 2.5.1.7)
   Phosphoenolpyruvate + UDP-N-acetyl-alpha-D-glucosamine(2-) <=> phosphate + UDP-N-acetyl-3-O-(1-carboxyvinyl)-D-glucosamine  (cytosol)
   Genes: IK7_RS01230 or WP_000411274.1 or IK7_RS01475 or WP_000413254.1

10. N-Acetylglucosamine-6-Phosphate Deacetylase, EC 3.5.1.25
   N-acetyl-D-glucosamine 6-phosphate(2-) + H2O => Acetate + D-Glucosamine 6-phosphate  (cytosol)
   Genes: IK7_RS07945 or WP_001987227.1

11. Glucosamine-6-Phosphate Deaminase, EC 3.5.99.6
   D-Glucosamine 6-phosphate + H2O => D-Fructose 6-phosphate + Ammonium  (cytosol)
   Genes: IK7_RS07950 or WP_001024201.1

12. Glutamine-Fructose-6-Phosphate Transaminase, EC 2.6.1.16
   D-Fructose 6-phosphate + L-glutamine => D-Glucosamine 6-phosphate + L-glutamate  (cytosol)
   Genes: 1053239.3.4640.peg

13. CDPglucose 4,6-hydro-lyase, EC 4.2.1.45
   CDPglucose => CDP-4-dehydro-6-deoxy-D-glucose + H2O  (cytosol)
   Genes: IK7_RS11915 or (IK7_RS10255 or WP_000416945.1)

14. UDPglucosamine 4-epimerase
   UDP-glucosamine <=> UDP-galactosamine  (cytosol)
   Genes: IK7_RS28450 or WP_000996545.1 or IK7_RS29505 or WP_000723153.1 or WP_002163889.1 or IK7_RS00680 or IK7_RS23715 or IK7_RS11905 or IK7_RS01605

Genes: WP_001046079.1, IK7_RS07765, IK7_RS29530, IK7_RS29470, IK7_RS07945, WP_001987227.1, IK7_RS11915, IK7_RS10255, WP_000416945.1, IK7_RS28450, WP_000996545.1, IK7_RS29505, WP_000723153.1, WP_002163889.1, IK7_RS00680, IK7_RS23715, IK7_RS11905, IK7_RS01605, IK7_RS07950, WP_001024201.1, 1053239.3.4640.peg, IK7_RS14340, IK7_RS00820, IK7_RS01590, WP_001036871.1, WP_001088927.1, WP_000140145.1, IK7_RS01925, IK7_RS01230, WP_000411274.1, IK7_RS01475, WP_000413254.1, 1053239.3.31_5_4.peg